997890.6 (emmamglass/ProbioticsAndWomensHealth): Retinol metabolism
Organism: Bacteroides uniformis CL03T12C37
3 reactions and 2 genes.
The model file names no subsystems; reactions are grouped by the subsystem or pathway that their identifiers have in BiGG, VMH, KEGG or MetaCyc, so a group may be only a fragment of its pathway.
Identifiers like bvu:BVU_1966 are KEGG genes, often of other species, which seem to stand in for this genome's matching genes.

- 9-cis-Retinol + NADP <=> 9-cis-Retinal + NADPH + H+ in the cytosol. rxn11894 (EC 1.1.1.-), encoded by bvu:BVU_1966.
- Retinol + NADP <=> Retinal + NADPH + H+ in the cytosol. Retinol: Nadp+ Oxidoreductase (EC 1.1.1.-, 1.1.1.300), encoded by bvu:BVU_1966.
- NAD + Retinol <=> NADH + H+ + Retinal in the cytosol. Retinol Dehydrogenase (EC 1.1.1.1, 1.1.1.105), encoded by bfr:BF1290.

Genes: bvu:BVU_1966, bfr:BF1290